Urea cycle in Bacteroides vulgatus ERR2230128
Subsystem of AGORA2 Bacteroides vulgatus ERR2230128, a genome-scale metabolic model of Bacteroides vulgatus ERR2230128, version 2.01. It holds 8 reactions and 4 genes.

- Acetyl-CoA + L-glutamate → N-acetyl-L-glutamate(2-) + CoA + H+ in the cytosol. N-acetylglutamate synthase (EC 2.3.1.1), no gene assigned.
- N(2)-acetyl-L-ornithine + H2O ⇌ Acetate + Ornithine in the cytosol. Acetylornithine deacetylase, reversible (EC 3.5.1.14, 3.5.1.16), encoded by ERR2230128.contigs.RAST.CDS.476.
- Carbamoyl phosphate + Ornithine ⇌ L-citrulline + H+ + phosphate in the cytosol. ornithine carbamoyltransferase (EC 2.1.3.3), encoded by ERR2230128.contigs.RAST.CDS.2351.
- H+ + Ornithine → CO2 + Putrescine in the cytosol. Ornithine Decarboxylase (EC 4.1.1.17), no gene assigned.
- S-Adenosylmethioninamine + Putrescine → 5-Methylthioadenosine + H+ + Spermidine in the cytosol. Spermidine Synthase (EC 2.5.1.16), no gene assigned.
- 2-acetamido-5-oxopentanoate + NADP+ + phosphate ⇌ N-acetyl-L-gamma-glutamyl phosphate(3-) + H+ + NADPH in the cytosol. N-acetyl-g-glutamyl-phosphate reductase (EC 1.2.1.38), encoded by ERR2230128.contigs.RAST.CDS.3232.
- L-arginine + H2O → Ornithine + Urea in the cytosol. Arginase (EC 3.5.3.1), encoded by ERR2230128.contigs.RAST.CDS.3679.
- L-Glutamate 5-semialdehyde → 1-Pyrroline-5-carboxylate + H2O + H+ in the cytosol. L-Glutamate 5-Semialdehyde Dehydratase (Spontaneous), no gene assigned.